One subsystem of SRR9206183.asm1 (Gibbons-Lab/2021_microbiome_course_data), a genome-scale metabolic model of an organism or community that the file does not name: 11 reactions and 4 genes.
The model file names no subsystems; reactions are grouped by the subsystem or pathway that their identifiers have in BiGG, VMH, KEGG or MetaCyc, so a group may be only a fragment of its pathway.

reaction | equation | compartment | EC | gene rule | PMID
TNT nitroreductase 4 Hydroxylamino 2 6 dinitrotoluene | H+ + 2 NADPH + 2 4 6 Trinitrotoluene → 4 Hydroxylamino 2 6 dinitrotoluene + H2O + 2 NADP+ | cytosol | - | k141_153_232 | -
2 4 6 dinitrotoluene meisenheimer dihydrideTNT derived hydroxylamines condensation | 4 Hydroxylamino 2 6 dinitrotoluene + 2 4 6 trinitrotoluene Meisenheimer dihydride complex → N N bis 3 5 dinitrotolyl amine + H2O + Nitrite | cytosol | - | none (spontaneous) | -
N N bis 3 5 dinitrotolyl  amine extrusion pump | N N bis 3 5 dinitrotolyl amine [cytosol] + H+ [periplasm] → N N bis 3 5 dinitrotolyl amine [extracellular space] + H+ [cytosol] | several | - | k141_72_131 and k141_72_132 and k141_72_133 | -
TNT nitroreductase 4 Hydroxylamino 2 6 dinitrotoluene | H+ + 2 NADH + 2 4 6 Trinitrotoluene → 4 Hydroxylamino 2 6 dinitrotoluene + H2O + 2 NAD+ | cytosol | - | k141_153_232 | -
TNT nitroreductase 2 Hydroxylamino 4 6 dinitrotoluene | H+ + 2 NADPH + 2 4 6 Trinitrotoluene → 2 Hydroxylamino 4 6 dinitrotoluene + H2O + 2 NADP+ | cytosol | - | k141_153_232 | -
2 4 6 dinitrotoluene meisenheimer dihydrideTNT derived hydroxylamines condensation | 2 Hydroxylamino 4 6 dinitrotoluene + 2 4 6 trinitrotoluene Meisenheimer dihydride complex → N 2 methyl 3 5 dinitrophenyl 4 methyl 3 5 dinitroaniline + H2O + Nitrite | cytosol | - | none (spontaneous) | -
N  2 methyl 3 5 dinitrophenyl  4 methyl 3 5 dinitroaniline extrusion pump | N 2 methyl 3 5 dinitrophenyl 4 methyl 3 5 dinitroaniline [cytosol] + H+ [periplasm] → N 2 methyl 3 5 dinitrophenyl 4 methyl 3 5 dinitroaniline [extracellular space] + H+ [cytosol] | several | - | k141_72_131 and k141_72_132 and k141_72_133 | -
TNT nitroreductase 2 Hydroxylamino 4 6 dinitrotoluene | H+ + 2 NADH + 2 4 6 Trinitrotoluene → 2 Hydroxylamino 4 6 dinitrotoluene + H2O + 2 NAD+ | cytosol | - | k141_153_232 | -
TNT nitroreductase Meisenheimer monohydride complex forming | H+ + NADPH + 2 2 4 6 Trinitrotoluene → NADP+ + 2 2 4 6 Trinitrotoluene Meisenheimer monohydride complex | cytosol | - | - | -
TNT nitroreductase Meisenheimer dihydride complex forming | H+ + NADPH + 2 2 4 6 Trinitrotoluene Meisenheimer monohydride complex → NADP+ + 2 2 4 6 trinitrotoluene Meisenheimer dihydride complex | cytosol | - | - | -
2 4 6 trinitrotoluene extrusion pump | H+ [periplasm] + 2 4 6 Trinitrotoluene [cytosol] → H+ [cytosol] + 2 4 6 Trinitrotoluene [extracellular space] | several | - | k141_72_131 and k141_72_132 and k141_72_133 | -

Genes: k141_72_131, k141_72_132, k141_72_133, k141_153_232

Subsystem: Xenobiotic tolerance